glutathione-glutaredoxin redox reactions in an organism or community that the file does not name
Subsystem of agita_genomic (mishakula-group/Dechloromonas_agitata_GSM), a genome-scale metabolic model of an organism or community that the file does not name. It holds 3 reactions.

1. Glutathione:protein-disulfide oxidoreductase, EC 1.8.4.2
   2 GSH-c0 + Insulin <=> Oxidized glutathione-c0 + Insulin dithiol  (cytosol)

2. glutathione:protein-disulfide oxidoreductase, EC 1.8.4.2
   Oxidized glutathione-c0 + Protein dithiol-c0 <=> 2 GSH-c0 + Protein disulfide-c0  (cytosol)
   KEGG R03915; MetaNetX MNXR100445

3. glutaredoxin reductase, EC 1.8.4.2
   2 GSH-c0 + glutaredoxin (oxidized)-c0 <=> Oxidized glutathione-c0 + glutaredoxin (reduced)-c0  (cytosol)